# D-Amino acid metabolism - Sulfitobacter sp. PM12
KEGG pathway sulp00470
Organism: Sulfitobacter sp. PM12 (Prokaryotes > Bacteria > Alphaproteobacteria > Sulfitobacter)
Genes are placed on KEGG's reference pathway by orthology. The organism may not use every step.
Only part of this genome's gene assignments is listed here.
Class: Metabolism > Metabolism of other amino acids

Reactions:
L-Alanine <=> D-Alanine (R00401, EC 5.1.1.1). Catalysed by alanine racemase: alr (AADW22_11115).
D-Alanine => D-Alanyl-D-alanine. ATP + 2 D-Alanine <=> ADP + Orthophosphate + D-Alanyl-D-alanine (R01150, EC 6.3.2.4). Catalysed by D-alanine-D-alanine ligase: AADW22_11665.
D-Glutamine => D-Glutamate. D-Glutamine + H2O <=> D-Glutamate + Ammonia (R01579, EC 3.5.1.2). Catalysed by phosphoribosylformylglycinamidine synthase subunit PurQ / glutaminase: purQ (AADW22_10395).
D-Glutamate => UDP-N-acetylmuramoyl-L-alanyl-D-glutamate. ATP + UDP-N-acetylmuramoyl-L-alanine + D-Glutamate <=> ADP + Orthophosphate + UDP-N-acetylmuramoyl-L-alanyl-D-glutamate (R02783, EC 6.3.2.9). Catalysed by UDP-N-acetylmuramoylalanine--D-glutamate ligase: murD (AADW22_11750).
D-Glutamate => N-Acetyl-D-glutamate. D-Glutamate + Acetyl-CoA <=> N-Acetyl-D-glutamate + CoA (R13096, EC 2.3.1.-). Catalysed by D-glutamate N-acetyltransferase: dgcN (AADW22_03470).
N-Acetyl-D-glutamate <=> N-Acetyl-L-glutamate (R13097, EC 5.1.1.25). Catalysed by L-Ala-D/L-Glu epimerase / N-acetyl-D-glutamate racemase: dgcA (AADW22_03475).
LL-2,6-Diaminoheptanedioate <=> meso-2,6-Diaminoheptanedioate (R02735, EC 5.1.1.7). Catalysed by diaminopimelate epimerase: dapF (AADW22_02555).
